One subsystem of AGORA2 Klebsiella pneumoniae subsp pneumoniae DSM 30104, a genome-scale metabolic model of Klebsiella pneumoniae subsp pneumoniae DSM 30104, version 2.01: 8 reactions and 30 genes.
Reactions are grouped by the subsystem they have in other AGORA2 strains.

reaction | equation | compartment | EC | gene rule | PMID
Aminobutyraldehyde Dehydrogenase | 4-Aminobutanal + Water + Nicotinamide adenine dinucleotide → 4-Aminobutanoate + 2 proton + Nicotinamide adenine dinucleotide - reduced | cytoplasm | 1.2.1.-, 1.2.1.19, 1.2.1.3 | WP_004143947.1 or UUU_RS04380 or WP_025861995.1 or UUU_RS03390 or WP_004147455.1 or WP_032443971.1 or WP_004147962.1 or WP_025862110.1 or WP_002901243.1 or UUU_RS10600 or WP_004149795.1 or WP_004140136.1 or UUU_RS07170 or UUU_RS07530 or WP_002913227.1 or WP_002920570.1 or WP_032443886.1 or UUU_RS02355 or UUU_RS08135 | -
4-Aminobutyraldehyde:nad[c]+ oxidoreductase | 4-Aminobutanal + Water + Nicotinamide adenine dinucleotide phosphate ⇌ 4-Aminobutanoate + 2 proton + Nicotinamide adenine dinucleotide phosphate - reduced | cytoplasm | 1.2.1.3 | UUU_RS03390 or WP_025861995.1 or WP_004143947.1 or UUU_RS04380 or WP_004147455.1 or WP_025862110.1 or WP_004147962.1 or WP_032443971.1 or WP_004140136.1 or UUU_RS10600 or WP_002901243.1 or WP_004149795.1 | -
Aspartate 1-Decarboxylase | L-aspartate + proton → beta-alanine + Carbon dioxide | cytoplasm | 4.1.1.11, 4.1.1.15 | WP_002888834.1 or UUU_RS0114900 or WP_004149805.1 | -
beta-Alanyl-N(pai)-methyl-L-histidine hydrolase | Anserine + Water ⇌ 3-Methylhistidine + beta-alanine | cytoplasm | - | WP_004150459.1 | -
N-(D-1-carboxyethyl)-beta-alanine:NAD+ oxidoreductase(beta-alanine-forming) | beta-Alanopine + Water + Nicotinamide adenine dinucleotide ⇌ beta-alanine + proton + Nicotinamide adenine dinucleotide - reduced + Pyruvate | cytoplasm | - | UUU_RS0114650 or WP_002888320.1 or WP_004147552.1 | -
N-Acetyl-beta-alanine amidohydrolase | Water + N-Acetyl-beta-alanine ⇌ Acetate + beta-alanine | cytoplasm | - | UUU_RS10115 or WP_004147596.1 | -
beta-Alanyl-CoA cmmonia-lyase | beta-Alanyl-CoA ⇌ proton + Ammonium + acryloyl-CoA(4-) | cytoplasm | - | WP_004146283.1 or UUU_RS01105 | -
Beta-Aminopropion Aldehyde:NAD+ Oxidoreductase | beta-Aminopropion aldehyde + Water + Nicotinamide adenine dinucleotide → beta-alanine + 2 proton + Nicotinamide adenine dinucleotide - reduced | cytoplasm | - | WP_004147455.1 or UUU_RS03390 or WP_004143947.1 or UUU_RS04380 or WP_025861995.1 or WP_004140136.1 or UUU_RS10600 or WP_002901243.1 or WP_004149795.1 or WP_025862110.1 or WP_004147962.1 or WP_032443971.1 or UUU_RS08135 | -

Subsystem: Beta-alanine metabolism